blankName (saracardoso/Metabolic_Models): Glutathione metabolism
Organism: Homo sapiens
17 reactions and 33 genes.

- formylglutathione + H+ + NADH <-> hydroxymethylglutathione + NAD+ in the cytosol. MAR03933 (EC 1.1.1.284), encoded by ADH5. PMID 18288723. KEGG R06983; MetaNetX MNXR105463, MNXR99237.
- formylglutathione + H2O -> formate + GSH + H+ in the cytosol. MAR03937 (EC 3.1.2.12), encoded by ESD. PMID 18288723. KEGG R00527; MetaNetX MNXR104357.
- 2 GSH + H2O2 -> GSSG + 2 H2O in the cytosol. MAR04116 (EC 1.11.1.9, 1.11.1.15), encoded by GPX7 or PRDX1 or PRDX6 or PRDX5 or GPX8 or PRDX3 or GPX4 or PRDX2 or GPX2 or GPX6 or GPX3 or GPX5 or GPX1. PMID 12427732, 2229017, 25178, 28781, 4209402, 6882790, 7437054. Rhea 16834, 16833; KEGG R00274; MetaNetX MNXR100446. Closed in the default model.
- GSSG + H+ + NADH -> 2 GSH + NAD+ in the cytosol. MAR03868 (EC 1.8.1.7), encoded by GSR. PMID 10781871, 12821209, 237878, 31912, 4380255, 8981046, 9621574. KEGG R00094; MetaNetX MNXR100097.
- GSH + H2O -> cys-gly + glutamate in the cytosol. MAR04175 (EC 2.3.2.2, 3.4.11.4), encoded by GGT5 or GGT1 or GGTLC2 or GGT7 or GGT2P or GGT6 or GGTLC3. PMID 1968061, 3511062. KEGG R00494; MetaNetX MNXR100136.
- cys-gly + H2O -> cysteine + glycine in the cytosol. MAR04328 (EC 3.4.11.1, 3.4.11.2), encoded by LAP3 or NPEPPS or ANPEP. PMID 16189153, 9751082. KEGG R00899; MetaNetX MNXR95828.
- ATP + cysteine + glutamate -> ADP + gamma-glutamyl-cysteine + H+ + Pi in the cytosol. MAR04324 (EC 6.3.2.2), encoded by GCLC and GCLM. PMID 10218110, 10978506. KEGG R00894; MetaNetX MNXR100074.
- ATP + gamma-glutamyl-cysteine + glycine -> ADP + GSH + H+ + Pi in the cytosol. MAR04326 (EC 6.3.2.3), encoded by GSS. PMID 10978506, 11080313, 2888673. Rhea 13558, 13557; KEGG R00497; MetaNetX MNXR100450.
- alanine [cytosol] + GSH [cytosol] -> (5-L-glutamyl)-L-amino acid [extracellular] + cys-gly [extracellular]. MAR08769 (EC 2.3.2.2), encoded by GGT5 or GGT1 or GGTLC2 or GGT7 or GGT2P or GGTLC1 or GGT6. MetaNetX MNXR100452.
- (5-L-glutamyl)-L-amino acid [extracellular] -> 5-oxoproline [cytosol] + alanine [cytosol]. MAR08770 (EC 2.3.2.4), encoded by GGCT or GGACT. MetaNetX MNXR100126.
- 5-oxoproline + ATP + 2 H2O -> ADP + glutamate + H+ + Pi in the cytosol. MAR03889 (EC 3.5.2.9), encoded by OPLAH. PMID 10078874, 9516961. KEGG R00251; MetaNetX MNXR102200. Closed in the default model.
- cys-gly + H2O -> cysteine + glycine in the extracellular. MAR04329 (EC 3.4.11.1, 3.4.11.2), encoded by LAP3 or NPEPPS or ANPEP. PMID 16189153, 9751082. KEGG R00899; MetaNetX MNXR95828. Closed in the default model.
- gamma-glutamyl-cysteine -> 5-oxoproline + cysteine in the cytosol. MAR04708 (EC 2.3.2.4), encoded by GGCT or GGACT. PMID 6137189. KEGG R02743; MetaNetX MNXR105350.
- 2 GSH + H2O2 -> GSSG + 2 H2O in the extracellular. MAR04120 (EC 1.11.1.9, 1.11.1.15), encoded by GPX7 or PRDX1 or PRDX6 or PRDX5 or GPX8 or PRDX3 or GPX4 or PRDX2 or GPX2 or GPX6 or GPX3 or GPX5 or GPX1. PMID 12427732, 2229017, 25178, 28781, 4209402, 6882790, 7437054. Rhea 16834, 16833; KEGG R00274; MetaNetX MNXR100446.
- GSH + H2O -> cys-gly + glutamate in the extracellular. MAR04176 (EC 2.3.2.2, 3.4.11.4), encoded by GGT5 or GGT1 or GGTLC2 or GGT7 or GGT2P or GGT6 or GGTLC3. PMID 1968061, 3511062. KEGG R00494; MetaNetX MNXR100136.
- GSSG + H+ + NADH -> 2 GSH + NAD+ in the mitochondria. MAR03869 (EC 1.8.1.7), encoded by GSR. PMID 10781871, 12821209, 237878, 31912, 4380255, 8981046, 9621574. KEGG R00094; MetaNetX MNXR100097.
- 2 GSH + H2O2 -> GSSG + 2 H2O in the mitochondria. MAR04121 (EC 1.11.1.9, 1.11.1.15), encoded by GPX7 or PRDX1 or PRDX6 or PRDX5 or GPX8 or PRDX3 or GPX4 or PRDX2 or GPX2 or GPX6 or GPX3 or GPX5 or GPX1. PMID 12427732, 2229017, 25178, 28781, 4209402, 6882790, 7437054. Rhea 16834, 16833; KEGG R00274; MetaNetX MNXR100446. Closed in the default model.

Genes: GSR, OPLAH, ADH5, ESD, GPX7, PRDX1, PRDX6, PRDX5, GPX8, PRDX3, GPX4, PRDX2, GPX2, GPX6, GPX3, GPX5, GPX1, GGT5, GGT1, GGTLC2, GGT7, GGT2P, GGT6, GGTLC3, GCLC, GCLM, GSS, LAP3, NPEPPS, ANPEP, GGCT, GGACT, GGTLC1